Microbial metabolism in diverse environments - Candidatus Nitrospira kreftii (part 2 of 2)
KEGG pathway nkf01120
Organism: Candidatus Nitrospira kreftii (Prokaryotes > Bacteria > Nitrospirota > Nitrospira)
Genes are placed on KEGG's reference pathway by orthology. The organism may not use every step.

[Further reactions]
Methane <=> Methanol. Methane + Hydroquinone + Oxygen <=> Methanol + Quinone + H2O (R09518, EC 1.14.18.3). Catalysed by methane monooxygenase subunit A: Nkreftii_003170; methane/ammonia monooxygenase subunit B: Nkreftii_003171; methane/ammonia monooxygenase subunit C: Nkreftii_001183, Nkreftii_001311, Nkreftii_003169, Nkreftii_003612, Nkreftii_004054.
Thiosulfate <=> Tetrathionate. 2 Thiosulfate + 2 Ferricytochrome c <=> Tetrathionate + 2 Ferrocytochrome c (R00029, EC 1.8.2.2). Catalysed by thiosulfate dehydrogenase: Nkreftii_000127.
Thiosulfate <=> Sulfate. Thiosulfate + 5 H2O + 8 Ferricytochrome c <=> 2 Sulfate + 8 Ferrocytochrome c + 10 H+ (R10151). Catalysed by sulfane dehydrogenase subunit SoxC: Nkreftii_000668; S-disulfanyl-L-cysteine oxidoreductase SoxD: Nkreftii_000669.
(Z)-But-2-ene-1,2,3-tricarboxylate <=> (2S,3R)-3-Hydroxybutane-1,2,3-tricarboxylate. (2S,3R)-3-Hydroxybutane-1,2,3-tricarboxylate <=> (Z)-But-2-ene-1,2,3-tricarboxylate + H2O (R04425, EC 4.2.1.99). Catalysed by aconitate hydratase A / 2-methylisocitrate dehydratase: Nkreftii_000984.
Nitric oxide <=> Nitrous oxide. 2 Nitric oxide + 2 Ferrocytochrome c + 2 H+ <=> Nitrous oxide + 2 Ferricytochrome c + H2O (R00294, EC 1.7.2.5). Catalysed by nitric oxide reductase subunit C: Nkreftii_003229.
Glycolate <=> Glyoxylate. Glycolate + NAD+ <=> Glyoxylate + NADH + H+ (R00717, EC 1.1.1.26). Catalysed by glyoxylate reductase: Nkreftii_001781.
Pyruvate <=> Phosphoenolpyruvate. ATP + Pyruvate <=> ADP + Phosphoenolpyruvate (R00200, EC 2.7.1.40). Catalysed by pyruvate kinase: Nkreftii_001935.
Phosphoenolpyruvate <=> 3-Phosphonopyruvate (R00661, EC 5.4.2.9). Catalysed by phosphoenolpyruvate phosphomutase: Nkreftii_001262.
3-Phosphonopyruvate <=> Phosphonoacetaldehyde. 3-Phosphonopyruvate <=> Phosphonoacetaldehyde + CO2 (R04053, EC 4.1.1.82). Catalysed by phosphonopyruvate decarboxylase: Nkreftii_003418.
Pyruvate <=> Acetyl-CoA. Pyruvate + CoA + NAD+ <=> Acetyl-CoA + CO2 + NADH + H+ (R00209, EC 1.2.1.104). Catalysed by pyruvate dehydrogenase E1 component subunit alpha: Nkreftii_000202; pyruvate dehydrogenase E1 component subunit beta: Nkreftii_000201; pyruvate dehydrogenase E1 component: Nkreftii_003129; dihydrolipoyl dehydrogenase: Nkreftii_002323, Nkreftii_003131; pyruvate dehydrogenase E2 component (dihydrolipoyllysine-residue acetyltransferase): Nkreftii_000200, Nkreftii_003130.
L-Glutamate <=> L-Glutamine. 2 L-Glutamate + 2 Oxidized ferredoxin <=> L-Glutamine + 2-Oxoglutarate + 2 Reduced ferredoxin + 2 H+ (R00021, EC 1.4.7.1). Catalysed by glutamate synthase (ferredoxin): Nkreftii_002961.
L-Glutamate <=> L-Glutamine. 2 L-Glutamate + NADP+ <=> L-Glutamine + 2-Oxoglutarate + NADPH + H+ (R00114, EC 1.4.1.13). Catalysed by glutamate synthase (NADPH) small chain: Nkreftii_002960.
L-Glutamate <=> 2-Oxoglutarate. L-Glutamate + NAD+ + H2O <=> 2-Oxoglutarate + Ammonia + NADH + H+ (R00243, EC 1.4.1.3). Catalysed by glutamate dehydrogenase (NAD(P)+): Nkreftii_003561.
2-Oxoglutarate <=> Succinyl-CoA. 2-Oxoglutarate + CoA + NAD+ <=> Succinyl-CoA + CO2 + NADH + H+ (R08549, EC 1.2.1.105). Catalysed by dihydrolipoyl dehydrogenase: Nkreftii_002323, Nkreftii_003131.
L-Glutamate <=> L-Glutamyl-tRNA(Glu). tRNA(Glu) + L-Glutamate + ATP <=> L-Glutamyl-tRNA(Glu) + Diphosphate + AMP (R05578, EC 6.1.1.17). Catalysed by glutamyl-tRNA synthetase: Nkreftii_000372.
L-Glutamyl-tRNA(Glu) <=> (S)-4-Amino-5-oxopentanoate. L-Glutamyl-tRNA(Glu) + NADPH + H+ <=> (S)-4-Amino-5-oxopentanoate + tRNA(Glu) + NADP+ (R04109, EC 1.2.1.70). Catalysed by glutamyl-tRNA reductase: Nkreftii_001855.
(S)-4-Amino-5-oxopentanoate <=> 5-Aminolevulinate. 5-Aminolevulinate <=> (S)-4-Amino-5-oxopentanoate (R02272, EC 5.4.3.8). Catalysed by glutamate-1-semialdehyde 2,1-aminomutase: Nkreftii_000628, Nkreftii_003825.
5-Aminolevulinate <=> Porphobilinogen. 2 5-Aminolevulinate <=> Porphobilinogen + 2 H2O (R00036, EC 4.2.1.24). Catalysed by porphobilinogen synthase: Nkreftii_001859.
Porphobilinogen <=> Hydroxymethylbilane. 4 Porphobilinogen + H2O <=> Hydroxymethylbilane + 4 Ammonia (R00084, EC 2.5.1.61). Catalysed by hydroxymethylbilane synthase: Nkreftii_001856.
Hydroxymethylbilane <=> Uroporphyrinogen III. Hydroxymethylbilane <=> Uroporphyrinogen III + H2O (R03165, EC 4.2.1.75). Catalysed by uroporphyrinogen-III synthase: Nkreftii_000817; uroporphyrinogen III methyltransferase / synthase: Nkreftii_001857.
Uroporphyrinogen III <=> Precorrin 2. 2 S-Adenosyl-L-methionine + Uroporphyrinogen III <=> 2 S-Adenosyl-L-homocysteine + Precorrin 2 (R03194, EC 2.1.1.107). Catalysed by uroporphyrinogen III methyltransferase / synthase: Nkreftii_001857.
Isocitrate <=> 2-Oxoglutarate. Isocitrate + NAD+ <=> 2-Oxoglutarate + CO2 + NADH + H+ (R00709, EC 1.1.1.41). Catalysed by isocitrate dehydrogenase (NAD+): Nkreftii_000593.
3-Phospho-D-glycerate <=> 3-Phosphonooxypyruvate. 3-Phospho-D-glycerate + NAD+ <=> 3-Phosphonooxypyruvate + NADH + H+ (R01513, EC 1.1.1.95). Catalysed by D-3-phosphoglycerate dehydrogenase / 2-oxoglutarate reductase: Nkreftii_001920.
D-Fructose 6-phosphate <=> D-Erythrose 4-phosphate. D-Fructose 6-phosphate + Orthophosphate <=> Acetyl phosphate + D-Erythrose 4-phosphate + H2O (R00761, EC 4.1.2.22). Catalysed by xylulose-5-phosphate/fructose-6-phosphate phosphoketolase: Nkreftii_000114.
D-Fructose 6-phosphate <=> D-Fructose 1,6-bisphosphate. Diphosphate + D-Fructose 6-phosphate <=> Orthophosphate + D-Fructose 1,6-bisphosphate (R00764, EC 2.7.1.90). Catalysed by ATP-dependent phosphofructokinase / diphosphate-dependent phosphofructokinase: Nkreftii_000342.
D-Ribose 5-phosphate <=> 5-Phospho-alpha-D-ribose 1-diphosphate. ATP + D-Ribose 5-phosphate <=> AMP + 5-Phospho-alpha-D-ribose 1-diphosphate (R01049, EC 2.7.6.1). Catalysed by ribose-phosphate pyrophosphokinase: Nkreftii_003373.
D-Lysine <=> 6-Amino-2-oxohexanoate. D-Lysine + 2-Oxo acid <=> 6-Amino-2-oxohexanoate + D-Amino acid (R02851, EC 2.6.1.21). Catalysed by D-alanine transaminase: Nkreftii_003898.
L-Serine <=> O-Acetyl-L-serine. L-Serine + Acetyl-CoA <=> O-Acetyl-L-serine + CoA (R00586, EC 2.3.1.30). Catalysed by serine O-acetyltransferase: Nkreftii_001260.
Hydrogen sulfide + O-Acetyl-L-serine <=> Acetate + L-Cysteine. O-Acetyl-L-serine + Hydrogen sulfide <=> L-Cysteine + Acetate (R00897, EC 2.5.1.47). Catalysed by cysteine synthase: Nkreftii_001627.
L-Serine <=> 5,10-Methylenetetrahydromethanopterin. L-Serine + 5,6,7,8-Tetrahydromethanopterin <=> 5,10-Methylenetetrahydromethanopterin + Glycine + H2O (R09099, EC 2.1.2.1). Catalysed by glycine hydroxymethyltransferase: Nkreftii_000830.
2-Phospho-D-glycerate <=> 3-Phospho-D-glycerate (R01518, EC 5.4.2.11, 5.4.2.12). Catalysed by 2,3-bisphosphoglycerate-dependent phosphoglycerate mutase: Nkreftii_003712; 2,3-bisphosphoglycerate-independent phosphoglycerate mutase: Nkreftii_003878.
alpha-D-Glucose 6-phosphate <=> beta-D-Fructose 6-phosphate (R02740, EC 5.3.1.9). Catalysed by glucose-6-phosphate isomerase: Nkreftii_004008.
2,3-Dihydroxytoluene <=> 2-Hydroxy-6-keto-2,4-heptadienoate. 2,3-Dihydroxytoluene + Oxygen <=> 2-Hydroxy-6-keto-2,4-heptadienoate (R04089, EC 1.13.11.2). Catalysed by catechol 2,3-dioxygenase: Nkreftii_003324.
Formaldehyde <=> Formate. Formaldehyde + NAD+ + H2O <=> Formate + NADH + H+ (R00604, EC 1.2.1.46). Catalysed by glutathione-independent formaldehyde dehydrogenase: Nkreftii_002217.
S-Formylglutathione <=> Formate. S-Formylglutathione + H2O <=> Formate + Glutathione (R00527, EC 3.1.2.12). Catalysed by S-formylglutathione hydrolase: Nkreftii_002442.
Toluene <=> o-Cresol. Toluene + Oxygen + NADH + H+ <=> o-Cresol + NAD+ + H2O (R03560, EC 1.14.13.243). Catalysed by phenol/toluene 2-monooxygenase (NADH) P5/A5: Nkreftii_004063.
o-Cresol <=> 2,3-Dihydroxytoluene. o-Cresol + Oxygen + NADH + H+ <=> 2,3-Dihydroxytoluene + NAD+ + H2O (R03608, EC 1.14.13.243). Catalysed by phenol/toluene 2-monooxygenase (NADH) P5/A5: Nkreftii_004063.
4-Cresol <=> 4-Hydroxybenzaldehyde. 4-Cresol + 4 Oxidized azurin + H2O <=> 4-Hydroxybenzaldehyde + 4 Reduced azurin + 4 H+ (R02675, EC 1.17.9.1). Catalysed by 4-cresol dehydrogenase (hydroxylating) flavoprotein subunit: Nkreftii_003316.
D-Gluconic acid <=> 6-Phospho-D-gluconate. ATP + D-Gluconic acid <=> ADP + 6-Phospho-D-gluconate (R01737, EC 2.7.1.12). Catalysed by gluconokinase: Nkreftii_002342.
L-Aspartate 4-semialdehyde <=> (2S,4S)-4-Hydroxy-2,3,4,5-tetrahydrodipicolinate. L-Aspartate 4-semialdehyde + Pyruvate <=> (2S,4S)-4-Hydroxy-2,3,4,5-tetrahydrodipicolinate + H2O (R10147, EC 4.3.3.7). Catalysed by 4-hydroxy-tetrahydrodipicolinate synthase: Nkreftii_003720.
Urea <=> HCO3- + Ammonia. Urea + 2 H2O <=> HCO3- + 2 Ammonia (R13420, EC 3.5.1.5). Catalysed by urease subunit alpha: Nkreftii_001041; urease subunit beta: Nkreftii_001040; urease subunit gamma: Nkreftii_001039.
Ammonia <=> L-Glutamine. ATP + L-Glutamate + Ammonia <=> ADP + Orthophosphate + L-Glutamine (R00253, EC 6.3.1.2). Catalysed by glutamine synthetase: Nkreftii_000916.
3'-Phosphoadenylyl sulfate <=> Adenylyl sulfate. 3'-Phosphoadenylyl sulfate + H2O <=> Adenylyl sulfate + Orthophosphate (R00508, EC 3.1.3.7). Catalysed by 3'(2'), 5'-bisphosphate nucleotidase: Nkreftii_000157.
Hydrogen sulfide <=> Polysulfide. n Hydrogen sulfide + n Quinone <=> Polysulfide + n Hydroquinone (R10152, EC 1.8.5.4). Catalysed by sulfide:quinone oxidoreductase: Nkreftii_000092.
D-Glucose 1-phosphate <=> UDP-glucose. UTP + D-Glucose 1-phosphate <=> Diphosphate + UDP-glucose (R00289, EC 2.7.7.9). Catalysed by UTP--glucose-1-phosphate uridylyltransferase: Nkreftii_001195.
UDP-glucose <=> UDP-glucuronate. UDP-glucose + H2O + 2 NAD+ <=> UDP-glucuronate + 2 NADH + 2 H+ (R00286, EC 1.1.1.22). Catalysed by UDPglucose 6-dehydrogenase: Nkreftii_000696.
O-Phospho-L-serine <=> L-Serine. O-Phospho-L-serine + H2O <=> L-Serine + Orthophosphate (R00582, EC 3.1.3.3). Catalysed by phosphoserine / homoserine phosphotransferase: Nkreftii_004034.
Ethanol <=> Acetaldehyde. Ethanol + NADP+ <=> Acetaldehyde + NADPH + H+ (R00746, EC 1.1.1.2). Catalysed by alcohol dehydrogenase (NADP+): Nkreftii_000374.
Ethanol <=> Acetaldehyde. Ethanol + NAD+ <=> Acetaldehyde + NADH + H+ (R00754, EC 1.1.1.1). Catalysed by alcohol dehydrogenase, propanol-preferring: Nkreftii_000824.
D-Fructose 1-phosphate <=> Glycerone phosphate. D-Fructose 1-phosphate <=> Glycerone phosphate + D-Glyceraldehyde (R02568, EC 4.1.2.13). Catalysed by fructose 1,6-bisphosphate aldolase/phosphatase: Nkreftii_000277; fructose-bisphosphate aldolase, class I: Nkreftii_001256.
alpha-D-Glucose <=> beta-D-Glucose (R01602, EC 5.1.3.3). Catalysed by aldose 1-epimerase: Nkreftii_001787.
beta-D-Glucose <=> beta-D-Glucose 6-phosphate. ATP + beta-D-Glucose <=> ADP + beta-D-Glucose 6-phosphate (R01600, EC 2.7.1.2). Catalysed by glucokinase: Nkreftii_004006.
alpha-D-Glucose <=> alpha-D-Glucose 6-phosphate. ATP + alpha-D-Glucose <=> ADP + alpha-D-Glucose 6-phosphate (R01786, EC 2.7.1.2). Catalysed by glucokinase: Nkreftii_004006.
D-Glucose 1-phosphate <=> alpha-D-Glucose 6-phosphate (R00959, EC 5.4.2.2). Catalysed by phosphoglucomutase: Nkreftii_001538; phosphomannomutase / phosphoglucomutase: Nkreftii_001253.
Benzoyl phosphate <=> Benzoate. Benzoyl phosphate + H2O <=> Benzoate + Orthophosphate (R01421, EC 3.6.1.7). Catalysed by acylphosphatase: Nkreftii_002472.
L-Homoserine <=> O-Phospho-L-homoserine. ATP + L-Homoserine <=> ADP + O-Phospho-L-homoserine (R01771, EC 2.7.1.39). Catalysed by phosphoserine / homoserine phosphotransferase: Nkreftii_004034.
O-Phospho-L-homoserine <=> L-Threonine. O-Phospho-L-homoserine + H2O <=> L-Threonine + Orthophosphate (R01466, EC 4.2.3.1). Catalysed by threonine synthase: Nkreftii_001625, Nkreftii_003879.
L-Threonine <=> Glycine. L-Threonine <=> Glycine + Acetaldehyde (R00751, EC 4.1.2.48). Catalysed by threonine aldolase: Nkreftii_002813.
L-Homoserine <=> L-Aspartate 4-semialdehyde. L-Homoserine + NAD+ <=> L-Aspartate 4-semialdehyde + NADH + H+ (R01773, EC 1.1.1.3). Catalysed by homoserine dehydrogenase: Nkreftii_003880.
L-Homoserine <=> L-Aspartate 4-semialdehyde. L-Homoserine + NADP+ <=> L-Aspartate 4-semialdehyde + NADPH + H+ (R01775, EC 1.1.1.3). Catalysed by homoserine dehydrogenase: Nkreftii_003880.
LL-2,6-Diaminoheptanedioate <=> meso-2,6-Diaminoheptanedioate (R02735, EC 5.1.1.7). Catalysed by diaminopimelate epimerase: Nkreftii_003514.
meso-2,6-Diaminoheptanedioate <=> L-Lysine. meso-2,6-Diaminoheptanedioate <=> L-Lysine + CO2 (R00451, EC 4.1.1.20). Catalysed by diaminopimelate decarboxylase: Nkreftii_003719.
L-Fuculose 1-phosphate <=> (S)-Lactaldehyde + Glycerone phosphate. L-Fuculose 1-phosphate <=> Glycerone phosphate + (S)-Lactaldehyde (R02262, EC 4.1.2.17). Catalysed by L-fuculose-phosphate aldolase: Nkreftii_003692.
2-Aminoethylphosphonate <=> Phosphonoacetaldehyde. 2-Aminoethylphosphonate + Pyruvate <=> Phosphonoacetaldehyde + L-Alanine (R04152, EC 2.6.1.37). Catalysed by 2-aminoethylphosphonate-pyruvate transaminase: Nkreftii_003416.
2,3,4,5-Tetrahydrodipicolinate <=> (2S,4S)-4-Hydroxy-2,3,4,5-tetrahydrodipicolinate. 2,3,4,5-Tetrahydrodipicolinate + NAD+ + H2O <=> (2S,4S)-4-Hydroxy-2,3,4,5-tetrahydrodipicolinate + NADH + H+ (R04198, EC 1.17.1.8). Catalysed by 4-hydroxy-tetrahydrodipicolinate reductase: Nkreftii_003721.
2,3,4,5-Tetrahydrodipicolinate <=> (2S,4S)-4-Hydroxy-2,3,4,5-tetrahydrodipicolinate. 2,3,4,5-Tetrahydrodipicolinate + NADP+ + H2O <=> (2S,4S)-4-Hydroxy-2,3,4,5-tetrahydrodipicolinate + NADPH + H+ (R04199, EC 1.17.1.8). Catalysed by 4-hydroxy-tetrahydrodipicolinate reductase: Nkreftii_003721.
Protoanemonin <=> cis-Acetylacrylate. Protoanemonin + H2O <=> cis-Acetylacrylate (R05510, EC 3.1.1.45). Catalysed by carboxymethylenebutenolidase: Nkreftii_002735, Nkreftii_002836.
N-Succinyl-LL-2,6-diaminoheptanedioate <=> N-Succinyl-2-L-amino-6-oxoheptanedioate. N-Succinyl-LL-2,6-diaminoheptanedioate + 2-Oxoglutarate <=> N-Succinyl-2-L-amino-6-oxoheptanedioate + L-Glutamate (R04475, EC 2.6.1.17). Catalysed by acetylornithine/N-succinyldiaminopimelate aminotransferase: Nkreftii_003714.
cis-4-Carboxymethylenebut-2-en-4-olide <=> 2-Maleylacetate. cis-4-Carboxymethylenebut-2-en-4-olide + H2O <=> 2-Maleylacetate (R03893, EC 3.1.1.45). Catalysed by carboxymethylenebutenolidase: Nkreftii_002735, Nkreftii_002836.
3-Sulfocatechol <=> 2-Hydroxymuconate. 3-Sulfocatechol + Oxygen + H2O <=> 2-Hydroxymuconate + Sulfite (R07795, EC 1.13.11.2). Catalysed by catechol 2,3-dioxygenase: Nkreftii_003324.
trans-3-Chloro-2-propene-1-ol <=> trans-3-Chloroallyl aldehyde. trans-3-Chloro-2-propene-1-ol + NAD+ <=> trans-3-Chloroallyl aldehyde + NADH + H+ (R05233, EC 1.1.1.1). Catalysed by alcohol dehydrogenase, propanol-preferring: Nkreftii_000824.
cis-3-Chloro-2-propene-1-ol <=> cis-3-Chloroallyl aldehyde. cis-3-Chloro-2-propene-1-ol + NAD+ <=> cis-3-Chloroallyl aldehyde + NADH + H+ (R05234, EC 1.1.1.1). Catalysed by alcohol dehydrogenase, propanol-preferring: Nkreftii_000824.
3-Vinylcatechol <=> 2-Hydroxy-6-oxoocta-2,4,7-trienoate. 3-Vinylcatechol + Oxygen <=> 2-Hydroxy-6-oxoocta-2,4,7-trienoate (R05404, EC 1.13.11.2). Catalysed by catechol 2,3-dioxygenase: Nkreftii_003324.
Phenylacetaldehyde <=> Phenylacetic acid. Phenylacetaldehyde + NAD+ + H2O <=> Phenylacetic acid + NADH + H+ (R02536, EC 1.2.1.39). Catalysed by phenylacetaldehyde dehydrogenase: Nkreftii_003635.
4-Chlorocatechol <=> 5-Chloro-2-hydroxymuconic semialdehyde. 4-Chlorocatechol + Oxygen <=> 5-Chloro-2-hydroxymuconic semialdehyde (R05406, EC 1.13.11.2). Catalysed by catechol 2,3-dioxygenase: Nkreftii_003324.
cis-2-Chloro-4-carboxymethylenebut-2-en-1,4-olide <=> 2-Chloromaleylacetate. cis-2-Chloro-4-carboxymethylenebut-2-en-1,4-olide + H2O <=> 2-Chloromaleylacetate (R05511, EC 3.1.1.45). Catalysed by carboxymethylenebutenolidase: Nkreftii_002735, Nkreftii_002836.
trans-4-Carboxymethylenebut-2-en-4-olide <=> 2-Maleylacetate. trans-4-Carboxymethylenebut-2-en-4-olide + H2O <=> 2-Maleylacetate (R06838, EC 3.1.1.45). Catalysed by carboxymethylenebutenolidase: Nkreftii_002735, Nkreftii_002836.
2,5-Dichloro-carboxymethylenebut-2-en-4-olide <=> 2,5-Dichloro-4-oxohex-2-enedioate. 2,5-Dichloro-carboxymethylenebut-2-en-4-olide + H2O <=> 2,5-Dichloro-4-oxohex-2-enedioate (R06835, EC 3.1.1.45). Catalysed by carboxymethylenebutenolidase: Nkreftii_002735, Nkreftii_002836.
1-Hydroxymethylnaphthalene <=> 1-Naphthaldehyde. 1-Hydroxymethylnaphthalene + NAD+ <=> 1-Naphthaldehyde + NADH + H+ (R06917, EC 1.1.1.1). Catalysed by alcohol dehydrogenase, propanol-preferring: Nkreftii_000824.
(2-Naphthyl)methanol <=> 2-Naphthaldehyde. (2-Naphthyl)methanol + NAD+ <=> 2-Naphthaldehyde + NADH + H+ (R06927, EC 1.1.1.1). Catalysed by alcohol dehydrogenase, propanol-preferring: Nkreftii_000824.
2,4-Diamino-6-nitrotoluene <=> 2,4-Diamino-6-hydroxylaminotoluene (R08034, EC 1.2.7.1). Catalysed by pyruvate ferredoxin oxidoreductase alpha subunit: Nkreftii_000163, Nkreftii_000974, Nkreftii_001077, Nkreftii_003687; pyruvate ferredoxin oxidoreductase beta subunit: Nkreftii_000164, Nkreftii_000970, Nkreftii_001076, Nkreftii_003688; pyruvate ferredoxin oxidoreductase delta subunit: Nkreftii_003690; pyruvate ferredoxin oxidoreductase gamma subunit: Nkreftii_000162, Nkreftii_000971, Nkreftii_003689.
5-Fluoromuconolactone <=> 2-Maleylacetate. 5-Fluoromuconolactone + H2O <=> 2-Maleylacetate + Hydrofluoric acid (R08120, EC 3.1.1.45). Catalysed by carboxymethylenebutenolidase: Nkreftii_002735, Nkreftii_002836.
4-Fluoromuconolactone <=> 2-Maleylacetate. 4-Fluoromuconolactone + H2O <=> 2-Maleylacetate + Hydrofluoric acid (R08121, EC 3.1.1.45). Catalysed by carboxymethylenebutenolidase: Nkreftii_002735, Nkreftii_002836.
2,3,5-Trichlorodienelactone <=> 2,3,5-Trichloromaleylacetate. 2,3,5-Trichlorodienelactone + H2O <=> 2,3,5-Trichloromaleylacetate (R09136, EC 3.1.1.45). Catalysed by carboxymethylenebutenolidase: Nkreftii_002735, Nkreftii_002836.
3-Chloro-2-methyldienelactone <=> 3-Chloro-2-methylmaleylacetate. 3-Chloro-2-methyldienelactone + H2O <=> 3-Chloro-2-methylmaleylacetate (R09220, EC 3.1.1.45). Catalysed by carboxymethylenebutenolidase: Nkreftii_002735, Nkreftii_002836.
2-Chloro-5-methyl-cis-dienelactone <=> 2-Chloro-5-methylmaleylacetate. 2-Chloro-5-methyl-cis-dienelactone + H2O <=> 2-Chloro-5-methylmaleylacetate (R09222, EC 3.1.1.45). Catalysed by carboxymethylenebutenolidase: Nkreftii_002735, Nkreftii_002836.
2,4-Dimethylphenol <=> 4-Hydroxy-3-methylbenzaldehyde. 2,4-Dimethylphenol + 4 Oxidized azurin + H2O <=> 4-Hydroxy-3-methylbenzaldehyde + 4 Reduced azurin + 4 H+ (R11194, EC 1.17.9.1). Catalysed by 4-cresol dehydrogenase (hydroxylating) flavoprotein subunit: Nkreftii_003316.

[Other genes on the map]
Nkreftii_000017: Ferredoxin [K04755]
Nkreftii_000370: Ferredoxin [K04755]

[Modules complete in this genome]
Pentose phosphate pathway (Pentose phosphate cycle) (M00004)
Pentose phosphate pathway, oxidative phase, glucose-6P => ribulose-5P (M00006)
Pentose phosphate pathway, non-oxidative phase, fructose-6P => ribose-5P (M00007)
Assimilatory sulfate reduction, sulfate => H2S (M00176)
Nitrification, ammonia => nitrite (M00528)
Complete nitrification, comammox, ammonia => nitrite => nitrate (M00804)

[Related pathways]
Glycolysis / Gluconeogenesis; Citrate cycle (TCA cycle); Pentose phosphate pathway; Fructose and mannose metabolism; Ascorbate and aldarate metabolism; Purine metabolism; Glycine, serine and threonine metabolism; Lysine biosynthesis; Lysine degradation; Tyrosine metabolism; Phenylalanine metabolism; Chlorocyclohexane and chlorobenzene degradation; Benzoate degradation; Fluorobenzoate degradation; Phosphonate and phosphinate metabolism; Inositol phosphate metabolism; Pyruvate metabolism; Xylene degradation; Toluene degradation; Chloroalkane and chloroalkene degradation; Naphthalene degradation; Glyoxylate and dicarboxylate metabolism; Styrene degradation; Methane metabolism; Carbon fixation by Calvin cycle; Other carbon fixation pathways; Vitamin B6 metabolism; Nicotinate and nicotinamide metabolism; Nitrogen metabolism; Sulfur metabolism
